# Galactose metabolism - Plasmodium falciparum HB3
KEGG pathway pfh00052
Organism: Plasmodium falciparum HB3 (Eukaryotes > Protists > Alveolates > Apicomplexans)
The steps and any description are KEGG's general ones. This genome's genes are matched to them by orthology.
Class: Metabolism > Carbohydrate metabolism

## Reactions
* alpha-D-Galactose 1-phosphate <=> UDP-alpha-D-galactose. UTP + alpha-D-Galactose 1-phosphate <=> Diphosphate + UDP-alpha-D-galactose (R00502, EC 2.7.7.64). Catalysed by UDP-sugar pyrophosphorylase: PFHG_00237.
* alpha-D-Glucose <=> alpha-D-Glucose 6-phosphate. ATP + alpha-D-Glucose <=> ADP + alpha-D-Glucose 6-phosphate (R01786, EC 2.7.1.1). Catalysed by hexokinase: PFHG_01142.
* D-Glucose 1-phosphate <=> UDP-glucose. UTP + D-Glucose 1-phosphate <=> Diphosphate + UDP-glucose (R00289, EC 2.7.7.64). Catalysed by UDP-sugar pyrophosphorylase: PFHG_00237.
* D-Glucose 1-phosphate <=> alpha-D-Glucose 6-phosphate (R00959, EC 5.4.2.2). Catalysed by phosphoglucomutase: PFHG_03779.
